superpathway of acetyl-CoA biosynthesis in an organism or community that the file does not name
Subsystem of 0_base (AuReMe/MeneVal), a genome-scale metabolic model of an organism or community that the file does not name. It holds 3 reactions and 5 genes.
The model file names no subsystems; reactions are grouped by the subsystem or pathway that their identifiers have in BiGG, VMH, KEGG or MetaCyc, so a group may be only a fragment of its pathway.

reaction | equation | compartment | EC | gene rule | PMID
RXN0-1132: Dihydrolipoamide dehydrogenase | NAD+ + a [pyruvate dehydrogenase E2 protein] N6-dihydrolipoyl-L-lysine -> NADH + H+ + a [pyruvate dehydrogenase E2 protein] N6-lipoyl-L-lysine | cytosol | - | (c1004) or (c0145) or (c0142) or (c0140) | -
RXN0-1134: Pyruvate dehydrogenase E1 component | a [pyruvate dehydrogenase E2 protein] N6-lipoyl-L-lysine + H+ + pyruvate -> CO2 + a [pyruvate dehydrogenase E2 protein] N6-S-acetyldihydrolipoyl-L-lysine | cytosol | - | (c1004) or (c0142) | -
RXN0-1133: Pyruvate dehydrogenase (cytochrome) | a [pyruvate dehydrogenase E2 protein] N6-S-acetyldihydrolipoyl-L-lysine + coenzyme A -> a [pyruvate dehydrogenase E2 protein] N6-dihydrolipoyl-L-lysine + acetyl-CoA | cytosol | - | (c2807) or (c1004) or (c0142) | -